Pathway: Streptomycin biosynthesis - Salmonella enterica subsp. enterica serovar Newport USMARC-S3124.1
KEGG pathway senn00521
Organism: Salmonella enterica subsp. enterica serovar Newport USMARC-S3124.1 (Prokaryotes > Bacteria > Enterobacteria > Salmonella)
Projected from a reference pathway through KEGG orthologs, so not all of it need apply to this organism.
Class: Metabolism > Biosynthesis of other secondary metabolites

[dTDP-L-Rha biosynthesis, Glc-1P => dTDP-L-Rha (module M00793, complete in this genome)]
Step 1: D-Glucose 1-phosphate => dTDP-glucose. dTTP + D-Glucose 1-phosphate <=> Diphosphate + dTDP-glucose (R02328, EC 2.7.7.24). Catalysed by glucose-1-phosphate thymidylyltransferase: SN31241_32010.
Step 2: dTDP-glucose => dTDP-4-oxo-6-deoxy-D-glucose. dTDP-glucose <=> dTDP-4-oxo-6-deoxy-D-glucose + H2O (R06513, EC 4.2.1.46). Catalysed by dTDP-glucose 4,6-dehydratase: SN31241_32030, SN31241_48000.
Step 3: dTDP-4-oxo-6-deoxy-D-glucose <=> dTDP-4-dehydro-beta-L-rhamnose (R06514, EC 5.1.3.13). Catalysed by dTDP-4-dehydrorhamnose 3,5-epimerase: SN31241_32000.
Step 4: dTDP-4-dehydro-beta-L-rhamnose => dTDP-L-rhamnose. dTDP-L-rhamnose + NADP+ <=> dTDP-4-dehydro-beta-L-rhamnose + NADPH + H+ (R02777, EC 1.1.1.133). Catalysed by dTDP-4-dehydrorhamnose reductase: SN31241_32020.

[Further reactions]
- D-Glucose 1-phosphate <=> D-Glucose 6-phosphate (R08639, EC 5.4.2.2). Catalysed by phosphoglucomutase: SN31241_16980.
- 1D-myo-Inositol 3-phosphate => myo-Inositol. 1D-myo-Inositol 3-phosphate + H2O <=> myo-Inositol + Orthophosphate (R01187, EC 3.1.3.25). Catalysed by myo-inositol-1(or 4)-monophosphatase: SN31241_36550.
- D-Glucose => D-Glucose 6-phosphate. ATP + D-Glucose <=> ADP + D-Glucose 6-phosphate (R00299, EC 2.7.1.2). Catalysed by glucokinase: SN31241_35130.

[Modules complete in this genome]
- dTDP-L-Rha biosynthesis, Glc-1P => dTDP-L-Rha (M00793)
